Phenylalanine metabolism in Staphylococcus aureus LVP2
Subsystem of AGORA2 Staphylococcus aureus LVP2, a genome-scale metabolic model of Staphylococcus aureus LVP2, version 2.01. It holds 11 reactions and 11 genes.

reaction | equation | compartment | EC | gene rule | PMID
3-deoxy-D-arabino-heptulosonate 7-phosphate synthetase | D-Erythrose 4-phosphate + H2O + Phosphoenolpyruvate → 2-Dehydro-3-deoxy-D-arabino-heptonate 7-phosphate + phosphate | cytosol | 4.1.2.15 | unknown genes and G349_RS0112055 | -
3-dehydroquinate synthase | 2-Dehydro-3-deoxy-D-arabino-heptonate 7-phosphate → 3-Dehydroquinate + phosphate | cytosol | 4.2.3.4 | G349_RS0108550 | -
3-dehydroquinate dehydratase, irreversible | 3-Dehydroquinate → 3-Dehydroshikimate + H2O | cytosol | 4.2.1.10 | G349_RS0112385 | -
shikimate dehydrogenase | 3-Dehydroshikimate + H+ + NADPH ⇌ NADP+ + Shikimate | cytosol | 1.1.1.25 | G349_RS0105485 | -
shikimate kinase | ATP + Shikimate → ADP + H+ + Shikimate 5-phosphate | cytosol | 2.7.1.71 | 1278072.4.1056_1.peg | -
3-phosphoshikimate 1-carboxyvinyltransferase | Phosphoenolpyruvate + Shikimate 5-phosphate ⇌ 5-O-(1-Carboxyvinyl)-3-phosphoshikimate + phosphate | cytosol | 2.5.1.19 | 1278072.4.1570.peg | -
chorismate synthase | 5-O-(1-Carboxyvinyl)-3-phosphoshikimate → chorismate + phosphate | cytosol | 4.2.3.5 | 1278072.4.1568.peg | -
chorismate mutase | chorismate → Prephenate | cytosol | 5.4.99.5 | 1278072.4.2165_10.peg | -
L-arogenate:2-oxoglutarate aminotransferase | L-Arogenate + Oxaloacetate ⇌ L-aspartate + Prephenate | cytosol | 2.6.1.57 | 1278072.4.2598_21.peg or 1278072.4.762_17.peg | -
prephenate dehydratase | H+ + Prephenate → CO2 + H2O + keto-phenylpyruvate | cytosol | 4.2.1.51 | 1278072.4.1898_13.peg | -
Phenylalanine Transaminase | 2-Oxoglutarate + L-phenylalanine ⇌ L-glutamate + keto-phenylpyruvate | cytosol | 2.6.1.1, 2.6.1.42, 2.6.1.5, 2.6.1.57, 2.6.1.58, 2.6.1.9 | 1278072.4.2598_21.peg or 1278072.4.762_17.peg | -

Genes: 1278072.4.2165_10.peg, 1278072.4.1568.peg, G349_RS0112055, G349_RS0108550, G349_RS0112385, 1278072.4.2598_21.peg, 1278072.4.762_17.peg, 1278072.4.1898_13.peg, 1278072.4.1570.peg, G349_RS0105485, 1278072.4.1056_1.peg